Arginine and proline metabolism in Pantoea dispersa
Subsystem of Pantoea.dispersa_model (LanCong07/maize), a genome-scale metabolic model of Pantoea dispersa. It holds 4 reactions and 2 genes.
The model file names no subsystems; reactions are grouped by the subsystem or pathway that their identifiers have in BiGG, VMH, KEGG or MetaCyc, so a group may be only a fragment of its pathway.

reaction | equation | compartment | EC | gene rule | PMID
CBPS: Carbamoyl-phosphate synthase (glutamine-hydrolysing) | 2 ATP + L-Glutamine + H2O + Bicarbonate => 2 ADP + Carbamoyl phosphate + L-Glutamate + 2 H+ + Phosphate | cytosol | 6.3.5.5 | bin1_fa_11 | -
PROD2: Proline dehydrogenase | FAD + L-Proline => 1-Pyrroline-5-carboxylate + FADH2 + H+ | cytosol | 1.5.-.-, 1.5.99.8 | bin1_fa_18 | -
P5CD: 1-pyrroline-5-carboxylate dehydrogenase | 1-Pyrroline-5-carboxylate + 2 H2O + NAD+ => L-Glutamate + H+ + NADH | cytosol | 1.2.1.88, 1.5.1.12 | bin1_fa_18 | -
PROD3: Proline dehydrogenase (q8) | L-Proline + Ubiquinone-8 => 1-Pyrroline-5-carboxylate + H+ + Ubiquinol-8 | cytosol | - | bin1_fa_18 | -